ribose phosphorylation in an organism or community that the file does not name
Subsystem of output (mishakula-group/BioEMMA_article), a genome-scale metabolic model of an organism or community that the file does not name. It holds 3 reactions and 3 genes.

1. ATP:D-ribose 5-phosphotransferase (rxn00772_c0), EC 2.7.1.15
   ATP + D-Ribose -> H+ + ADP + ribose-5-phosphate  (cytosol)
   Genes: BJKHBEAE_02023
   MetaNetX MNXR106804

2. Deoxyribokinase (rxn01987_c0), EC 2.7.1.15
   ATP + Thyminose -> H+ + ADP + deoxyribose-5-phosphate  (cytosol)
   KEGG R02750; MetaNetX MNXR97781

3. D-ribose pyranase (rxn11775_c0), EC 5.4.99.62
   Ribose <-> beta-D-Ribofuranose  (cytosol)
   Genes: BJKHBEAE_00856 or BJKHBEAE_02027
   KEGG R08247; MetaNetX MNXR111802